29391.22 (emmamglass/Bacterial_Pathogens_GENRE_Database), a genome-scale metabolic model of Gemella morbillorum: subsystems with one or two reactions
The model file names no subsystems; reactions are grouped by the subsystem or pathway that their identifiers have in BiGG, VMH, KEGG or MetaCyc, so a group may be only a fragment of its pathway.
Gene identifiers with a prefix, such as vei:Veis_0353, appear to be sequence matches in KEGG and can belong to other species.

Styrene degradation
- Acrylamide + H2O → NH3 + Acrylate in the cytosol. Acrylamidase (EC 3.5.1.4), encoded by vei:Veis_0353 or gmo:NCTC11323_00329 or lagg:B0E33_10030 or fbt:D770_25305.
- 3-Vinylcatechol + O2 → 2-Hydroxy-6-oxoocta-2,4,7-trienoate + H+ in the cytosol. rxn03704 (EC 1.13.11.2), encoded by gmo:NCTC11323_00205.

Phosphonate and phosphinate metabolism
- Demethylphosphinothricin + Acetyl-CoA ⇌ CoA + N-Adpt + H+ in the cytosol. acetyl-CoA:demethylphosphinothricin N-acetyltransferase (EC 2.3.1.-, 2.3.1.183), encoded by mmw:Mmwyl1_0493.
- Ciliatine + Pyruvate ⇌ Phosphonoacetaldehyde + L-Alanine in the cytosol. (2-Aminoethyl)phosphonate:pyruvate aminotransferase (EC 2.6.1.37), encoded by ppr:PBPRA2204.

superpathway of seleno-compound metabolism
- O-Acetyl-L-serine + Selenide ⇌ Selenocysteine + Acetate in the cytosol. O3-Acetyl-L-serine acetate-lyase (adding hydrogen sulfide) (EC 2.5.1.47), encoded by gmo:NCTC11323_00218.

Lipopolysaccharide biosynthesis
- UDP-2,3-bis(3-hydroxytetradecanoyl)glucosamine + Lipid X ⇌ Lipid A disaccharide + UDP in the cytosol. Udp-2,3-Bis(3-Hydroxytetradecanoyl)Glucosamine:2,3-Bis-(3-Hydroxytetradecanoyl)-Alpha-D-Glucosaminyl-1-Phosphate 2,3-Bis(3-Hydroxytetradecanoyl)-Glucosaminyltransferase (EC 2.4.1.182), encoded by bacc:BRDCF_p905.
- KDO + CTP → CMP-KDO + PPi + H+ in the cytosol. CTP:3-deoxy-D-manno-octulosonate cytidylyltransferase (EC 2.7.7.38), encoded by lyj:FKV23_08795.

base-degraded thiamine salvage
- NH3 + Toxopyrimidine → (4-amino-2-methylpyrimidin-5-yl)methanaminium + H2O + H+ in the cytosol. 4-amino-5-aminomethyl-2-methylpyrimidine aminohydrolase (EC 3.5.99.2), encoded by gmo:NCTC11323_00418 or gmo:NCTC11323_01367.

Cutin, suberine and wax biosynthesis
- Long-chain acyl-CoA + 2 NADPH + 2 H+ ⇌ 1-Alcohol + 2 NADP + CoA in the cytosol. long-chain-primary-alcohol:NADP+ oxidoreductase (CoA-acylating) (EC 1.2.1.-), encoded by rub:GBA63_13880.

Biosynthesis of unsaturated fatty acids
- 3-Oxostearoyl-CoA + NADPH + H+ ⇌ 3-Hydroxystearoyl-CoA + NADP in the cytosol. rxn07573 (EC 1.1.1.-), encoded by dwd:DSCW_59060 or pser:ABRG53_3165.

Ascorbate and aldarate metabolism
- L-Ascorbate + Protein N-pros-phosphohistidine ⇌ L-Ascorbate 6-phosphate + Protein histidine in the cytosol. rxn07486 (EC 2.7.1.69), encoded by bcir:C2I06_15950 or sez:Sez_0126.
- Glucurone + 2 H2O + NAD ⇌ D-Glucarate + NADH + 3 H+ in the cytosol. D-Glucuronolactone:NAD+ oxidoreductase (EC 1.2.1.3), encoded by gmo:NCTC11323_00755.

Ether lipid metabolism
- Plasmenylethanolamine + H2O ⇌ Aminoethanol + 2-Acyl-1-(1-alkenyl)-sn-glycero-3-phosphate + H+ in the cytosol. R07385 (EC 3.1.4.4), encoded by mbur:EQU24_13555.

pyruvate fermentation to acetate and lactate I
- NAD + CoA + Pyruvate ⇌ NADH + CO2 + Acetyl-CoA in the cytosol. Pyruvate Dehydrogenase (EC 1.2.1.-, 1.2.1.M10, 1.2.4.1), encoded by gmo:NCTC11323_01402 or gmo:NCTC11323_01404 or gmo:NCTC11323_01403 or gmo:NCTC11323_01401.

Glycosphingolipid biosynthesis - ganglio series
- GM2 + H2O ⇌ N-Acetyl-beta-D-galactosamine + GM3 in the cytosol. N-Acetyl-D-galactosaminyl-(N-acetylneuraminyl)-D-galactosyl-D- glucosylceramide N-acetylhexosaminohydrolase (EC 3.2.1.52), encoded by vig:BKP57_05100 or sgw:D7D53_08765.

Taurine and hypotaurine metabolism
- ATP + Acetate ⇌ Acetylphosphate + ADP in the cytosol. Acetate Kinase (Ec:2.7.2.1) (EC 2.7.2.15), encoded by achr:C2U31_11105 or gmo:NCTC11323_00917.
- Phosphate + Acetyl-CoA ⇌ CoA + Acetylphosphate in the cytosol. Acetyl-Coa:Phosphate Acetyltransferase (EC 2.3.1.8), encoded by gmo:NCTC11323_01421.

cyanate degradation
- H+ + H2CO3 ⇌ H2O + CO2 in the cytosol. Carbonic acid hydro-lyase (EC 4.2.1.1), encoded by gmo:NCTC11323_01477 or alg:AQULUS_11450.

Arachidonic acid metabolism
- 15(S)-HPETE + 2 GSH → Oxidized glutathione + 15(S)-HETE + H2O in the cytosol. Glutathione: 15-HPETE oxidoreductase (EC 1.11.1.9), encoded by shv:AAT16_06055.
- 5(S)-HPETE + 2 GSH → 5-HETE + H2O + Oxidized glutathione in the cytosol. Glutathione: 5-HPETE oxidoreductase (EC 1.11.1.9), encoded by shv:AAT16_06055.

Phenylpropanoid biosynthesis
- 5-Hydroxyferuloyl-CoA + S-Adenosyl-L-methionine ⇌ Sinapoyl-CoA + S-Adenosyl-homocysteine + H+ in the cytosol. S-Adenosyl-L-Methionine:Caffeoyl-Coa 3-O-Methyltransferase (EC 2.1.1.104), encoded by bce:BC4378.
- beta-D-Glucosyl-2-coumarinate + H2O ⇌ beta-D-Glucose + 2-Coumarinate in the cytosol. Beta-D-Glucosyl-2-Coumarinate Glucohydrolase (EC 3.2.1.21), encoded by noa:BKM31_32915.

Synthesis and degradation of ketone bodies
- H2O + Acetyl-CoA + Acetoacetyl-CoA → CoA + H+ + HMG-CoA in the cytosol. Hydroxymethylglutaryl Coa Synthase, Mitochondrial (EC 2.3.3.10, 4.1.3.5), encoded by gmo:NCTC11323_00065.

Naphthalene degradation
- (2-Naphthyl)methanol + NAD ⇌ 2-Naphthaldehyde + NADH + H+ in the cytosol. Alcohol:Nad+ Oxidoreductase (EC 1.1.1.1), encoded by lli:uc509_1501 or gmo:NCTC11323_01229.
- 1-Naphthalenemethanol + NAD ⇌ 1-Naphthaldehyde + NADH + H+ in the cytosol. 1-Hydroxymethylnaphthalene:Nad+ Oxidoreductase (EC 1.1.1.1), encoded by lli:uc509_1501 or gmo:NCTC11323_01229.

Tyrosine metabolism
- 3,4-Dihydroxymandelaldehyde + NADH + H+ ⇌ 3,4-Dihydroxyphenylethyleneglycol + NAD in the cytosol. 3,4-Dihydroxyphenylglycolaldehyde Reductase (EC 1.1.1.1), encoded by lli:uc509_1501 or gmo:NCTC11323_01229.
- 3-Fumarylpyruvate + H2O → Pyruvate + H+ + Fumarate in the cytosol. 3-Fumarylpyruvate Fumarylhydrolase (EC 3.7.1.-, 3.7.1.20, 3.7.1.5), encoded by bacq:DOE78_09155.

Retinol metabolism
- Retinol + NAD ⇌ Retinal + NADH + H+ in the cytosol. Retinol Dehydrogenase (EC 1.1.1.1, 1.1.1.105), encoded by lli:uc509_1501.

beta-Alanine metabolism
- 3-Aminopropanal + H2O + NAD ⇌ beta-Alanine + NADH + 2 H+ in the cytosol. 3-aminopropanal:NAD+ oxidoreductase (EC 1.2.1.-, 1.2.1.19, 1.2.1.3), encoded by gmo:NCTC11323_00755.
- 3-Hydroxypropanoyl-CoA ⇌ Acrylyl-CoA + H2O in the cytosol. 3-Hydroxypropionyl-CoA hydro-lyase (EC 4.2.1.116, 4.2.1.17), encoded by dex:HWD60_13890.

Insect hormone biosynthesis
- Farnesal ⇌ Farnesoic acid in the cytosol. rxn11532, encoded by gmo:NCTC11323_00755.

Zeatin biosynthesis
- DMAPP + tRNA ⇌ tRNA containing 6-isopentenyladenosine + PPi in the cytosol. delta2-isopentenyl-diphosphate:tRNA isopentenyltransferase (EC 2.5.1.75), encoded by gmo:NCTC11323_00416.

Xylene degradation
- 4-Methylcatechol + O2 → 2-Hydroxy-5-methyl-cis,cis-muconic semialdehyde + H+ in the cytosol. 4-Methylcatechol:oxygen 2,3-oxidoreductase(decyclizing) (EC 1.13.11.2), encoded by gmo:NCTC11323_00205.
- 3-Methylcatechol + O2 → 2-Hydroxy-6-oxo-hept-2,4-dienoate + H+ in the cytosol. 3-Methylcatechol:oxygen 2,3-oxidoreductase(decyclizing) (EC 1.13.11.2), encoded by gmo:NCTC11323_00205.

Biosynthesis of ansamycins
- Aminofructose 6-phosphate + ribose-5-phosphate ⇌ Iminoerythrose 4-phosphate + Sedoheptulose7-phosphate in the cytosol. 1-deoxy-1-imino-D-erythrose 4-phosphate synthase (EC 2.2.1.1), encoded by apv:Apar_0129 or gmo:NCTC11323_00934.

Carbon fixation in photosynthetic organisms
- D-fructose-6-phosphate + Glyceraldehyde3-phosphate ⇌ D-Erythrose4-phosphate + D-Xylulose5-phosphate in the cytosol. Transketolase, Putative (EC 2.2.1.1), encoded by apv:Apar_0129 or gmo:NCTC11323_00934.
- Glycerone-phosphate + D-Erythrose4-phosphate ⇌ Sedoheptulose 1,7-bisphosphate in the cytosol. Sedoheptulose 1,7-Bisphosphate D-Glyceraldehyde-3-Phosphate-Lyase (EC 4.1.2.-, 4.1.2.13), encoded by gmo:NCTC11323_00946.

Butirosin and neomycin biosynthesis
- NAD + FMNH2 ⇌ NADH + FMN + H+ in the cytosol. FMNH2:NAD+ oxidoreductase (EC 1.5.1.-, 1.5.1.29, 1.5.1.39), encoded by gmo:NCTC11323_00788.
- NADPH + FMN + H+ ⇌ NADP + FMNH2 in the cytosol. FMN reductase (EC 1.5.1.-, 1.5.1.29, 1.5.1.38), encoded by gmo:NCTC11323_00788.

glycerol degradation V
- Glycerone + Phosphoenolpyruvate → Pyruvate + Glycerone-phosphate in the cytosol. Phosphoenolpyruvate:glycerone phosphotransferase (EC 2.7.1.121), encoded by sacg:FDZ84_06215.

molybdenum cofactor biosynthesis
- Molybdate + 5'-O-{[({[(5aR,8R,9aR)-2-amino-4-oxo-6-sulfanyl-7-sulfido-3,5,5a,8,9a,10-hexahydro-4H-pyrano[3,2-g]pteridin-8-yl]methoxy}phosphinato)oxy]phosphinato}adenosine + H+ ⇌ Mo-molybdopterin + H2O + AMP in the cytosol. Adenylyl-Molybdopterin:Molybdate Molybdate Transferase (Amp-Forming) (EC 2.10.1.1), encoded by iva:Isova_2221 or aai:AARI_04680.

Sphingolipid metabolism
- Cerebroside + 5-acetamido-3,5-dideoxy-D-glycero-beta-D-galacto-non-2-ulopyranosonate ⇌ GM4 + H2O in the cytosol. Acylneuraminyl hydrolase (EC 3.2.1.18), encoded by smb:smi_0601.

Lipoic acid metabolism
- ATP + (R)-Lipoic acid → PPi + Lipoyl-AMP in the cytosol. ATP:lipoate adenylyltransferase (EC 2.7.7.63), encoded by gmo:NCTC11323_01396.
- Lipoyl-AMP + Apoprotein ⇌ Protein N6-(lipoyl)lysine + AMP + 2 H+ in the cytosol. rxn07585 (EC 2.7.7.63), encoded by gmo:NCTC11323_01396.

Cyanoamino acid metabolism
- H2O + (R)-Prunasin ⇌ Mandelonitrile + ALPHA-D-GLUCOSE in the cytosol. (R)-Prunasin beta-D-glucohydrolase (EC 3.2.1.118), encoded by noa:BKM31_32915.
- (R)-Prunasin + ALPHA-D-GLUCOSE ⇌ (R)-Amygdalin + H2O in the cytosol. amygdalin beta-glucosidase (EC 3.2.1.117), encoded by noa:BKM31_32915.

unsaturated, even numbered fatty acid beta-oxidation
- 3-Hydroxybutanoyl-CoA ⇌ H2O + Crotonyl-CoA in the cytosol. Atech2 (EC 4.2.1.119, 4.2.1.17, 4.2.1.55), encoded by dex:HWD60_13890.

Streptomycin biosynthesis
- Streptomycin + ATP ⇌ Streptomycin 6-phosphate + ADP + H+ in the cytosol. ATP:streptomycin 6-phosphotransferase (EC 2.7.1.72), encoded by adc:FOC79_05390.
- ATP + D-Glucose ⇌ ADP + H+ + D-glucose-6-phosphate in the cytosol. Hexokinase (EC 2.7.1.1, 2.7.1.2), encoded by sale:EPH95_14870.

superpathway of cytosolic glycolysis (plants), pyruvate dehydrogenase and TCA cycle
- NAD + CoA + 2-Oxoglutarate ⇌ NADH + CO2 + Succinyl-CoA in the cytosol. 2-Oxoglutarate dehydrogenase complex (EC 1.2.1.M9, 1.2.4.2, 1.8.1.4), encoded by gmo:NCTC11323_01401.

Valine, leucine and isoleucine biosynthesis
- Pyruvate + L-Valine ⇌ L-Alanine + 3-Methyl-2-oxobutanoate in the cytosol. Valine--Pyruvate Aminotransferase (EC 2.6.1.66), encoded by shi:Shel_16560.

Biosynthesis of type II polyketide products
- 7,9,12-Octaketide intermediate 3 ⇌ Octaketide bicyclic intermediate + H2O in the cytosol. R09305 (EC 4.-.-.-), encoded by ppq:PPSQR21_006220.

Steroid degradation
- 3-Hydroxy-5,9,17-trioxo-4,5:9,10-disecoandrosta-1(10),2-dien-4-oate + H2O → 3-[(3aS,4S,7aS)-7a-methyl-1,5-dioxo-octahydro-1H-inden-4-yl]propanoate + (2Z,4Z)-2-hydroxyhexa-2,4-dienoate + H+ in the cytosol. 4,5:9,10-Diseco-3-Hydroxy-5,9,17-Trioxoandrosta-1(10),2-Diene-4-Oate Hydrolase ( (2Z,4Z)-2-Hydroxyhexa-2,4-Dienoate-Forming) (EC 3.7.1.17), encoded by nsl:BOX37_02180.

iron reduction and absorption
- 2 Fe2+ [extracellular] ⇌ 2 Fe2+ [cytosol]. RXN-9458.ce, no gene assigned.

lovastatin biosynthesis
- 11 NADPH + S-Adenosyl-L-methionine + Acetyl-CoA + 18 H+ + 8 Malonyl-CoA → Dihydromonacolin L + 6 H2O + 11 NADP + 9 CoA + 8 CO2 + S-Adenosyl-homocysteine in the cytosol. Acyl-Coa:Malonyl-Coa C-Acyltransferase (Decarboxylating, Oxoacyl- And Enoyl-Reducing, Thioester-Hydrolysing) (EC 2.3.1.161), no gene assigned.

muropeptide degradation
- L-alanine-D-glutamate ⇌ L-alanine-L-glutamate in the cytosol. L-alanyl-gamma-glutamate epimerase (EC 5.1.1.-, 5.1.1.20), no gene assigned.
- L-alanine-L-glutamate + H2O ⇌ L-Glutamate + L-Alanine in the cytosol. L-alanyl-gamma-L-glutamate peptidase (EC 3.4.13.18), no gene assigned.

superpathway of phospholipid biosynthesis I (bacteria)
- Glycerol-3-phosphate + strcoa ⇌ CoA + 1-octadecanoyl-sn-glycerol 3-phosphate in the cytosol. Rxnqt-4383.R (EC 2.3.1.15), no gene assigned.

peptidoglycan biosynthesis II (staphylococci)
- 2 [N-acetylglucosamine-N-acetylmuramoyl-L-alanyl-D-glutamyl-L-lysyl-(Gly5)-D-alanyl-D-alanine]2 diphospho-undecaprenyl + 3 H2O → N-acetylglucosamine--N-acetylmuramoyl-(tetrapeptide) diphospho-undecaprenol dimer with D,D cross-link (S. aureus) + 4 D-Alanine + Bactoprenyl diphosphate in the cytosol. RXN-11065 (EC 3.4.16.4), no gene assigned.
- 2 [N-acetylglucosamine-N-acetylmuramoyl-L-alanyl-D-glutamyl-L-lysyl-(Gly5)-D-alanyl-D-alanine]2 diphospho-undecaprenyl ⇌ D-Alanine + N-acetylglucosamine--N-acetylmuramoyl-(tetrapeptide) diphospho-undecaprenol dimer with D,D cross-link (S. aureus) in the cytosol. rxn44448_c, no gene assigned.

superpathway of chorismate metabolism
- L-Glutamate → L-Glutamine + Chorismate in the cytosol. rxn47399_c (EC 2.6.1.85), no gene assigned.

superpathway of coenzyme A biosynthesis III (mammals)
- ADP + H+ → ATP + PAN in the cytosol. type III pantothenate kinase (EC 2.7.1.33), no gene assigned.

poly(ribitol phosphate) wall teichoic acid biosynthesis I (B. subtilis)
- Undecaprenyl diphospho N-acetyl-glucosamine + UDP-N-acetyl-D-mannosamine ⇌ N-Acetyl-beta-D-mannosaminyl-1,4-N-acetyl-D- glucosaminyldiphosphoundecaprenol + UDP in the cytosol. Udp-N-Acetyl-D-Mannosamine:N-Acetyl-Beta-D-Glucosaminyldiphosphoundecaprenol Beta-1,4-N-Acetylmannosaminyltransferase (EC 2.4.1.187), no gene assigned.

L-tyrosine degradation III
- L-Alanine → Pyruvate + L-Tyrosine in the cytosol. rxn45449_c, no gene assigned.

enterobacterial common antigen biosynthesis
- UDP-N-acetylglucosamine + Undecaprenylphosphate ⇌ UMP + Undecaprenyl diphospho N-acetyl-glucosamine in the cytosol. Udp-N-Acetyl-D-Glucosamine:Undecaprenyl-Phosphate N-Acetyl-D-Glucosamine Phosphotransferase (EC 2.7.8.33), no gene assigned.

hydrogen sulfide biosynthesis II (mammalian)
- L-Cysteine ⇌ H2S + (2R)-2-azaniumyl-4-{[(2R)-2-azaniumyl-2-carboxylatoethyl]sulfanyl}butanoate in the cytosol. rxn45238_c, no gene assigned.

hydrogen production I
- NAD + 2 H2 + 2 Oxidized-ferredoxins ⇌ NADH + 3 H+ + 2 Reduced-ferredoxins in the cytosol. bifurcating [FeFe] hydrogenase (EC 1.12.1.4), no gene assigned.

6'-dechloromelleolide F biosynthesis
- Acetyl-CoA + 3 H+ + 3 Malonyl-CoA + ACP ⇌ H2O + 4 CoA + 3 CO2 in the cytosol. rxn43925_c, no gene assigned.